Geraniol degradation in Lactobacillus acidophilus
Subsystem of Lactobacillus acidophilus strain FSI4 (Tjmoutinho/Lactobacillus), a genome-scale metabolic model of Lactobacillus acidophilus. It holds 3 reactions and 1 gene.
The model file names no subsystems; reactions are grouped by the subsystem or pathway that their identifiers have in BiGG, VMH, KEGG or MetaCyc, so a group may be only a fragment of its pathway.

reaction | equation | compartment | EC | gene rule | PMID
rxn07875_c: rxn07875 | H2O + NAD + Geranial <-> NADH + 2 H+ + Geranic acid | cytosol | 1.2.1.-, 1.2.1.86 | 1579_._28_._peg_._838 | -
rxn07876_c: rxn07876 | H2O + NAD + (R)-(+)-Citronellal <-> NADH + 2 H+ + Citronellate | cytosol | 1.2.1.- | 1579_._28_._peg_._838 | -
rxn07885_c: rxn07885 | H2O + NAD + (S)-(-)-Citronellal <-> NADH + 2 H+ + Citronellate | cytosol | 1.2.1.- | 1579_._28_._peg_._838 | -